AGORA2 Succiniclasticum ruminis DSM 9236: Peptide metabolism
Organism: Succiniclasticum ruminis DSM 9236
18 reactions and 4 genes.

1. Hydrolysis of L-alanyl-L-aspartate (ALAASP1c), EC 3.4.11.23
   L-alanyl-L-aspartate + H2O ⇌ L-alanine + L-aspartate  (cytosol)
   Genes: BM159_RS01605 or BM159_RS03110 or BM159_RS07480 or BM159_RS01425

2. Hydrolysis of L-alanyl-L-glutamine (ALAGLN1c), EC 3.4.11.23
   L-alanyl-L-glutamine + H2O ⇌ L-alanine + L-glutamine  (cytosol)
   Genes: BM159_RS01605 or BM159_RS03110 or BM159_RS07480 or BM159_RS01425

3. Hydrolysis of L-alanyl-L-glutamate (ALAGLU1c), EC 3.4.11.23
   L-alanyl-L-glutamate + H2O ⇌ L-alanine + L-glutamate  (cytosol)
   Genes: BM159_RS01605 or BM159_RS03110 or BM159_RS07480 or BM159_RS01425

4. Hydrolysis of L-alanylglycine (ALAGLY1c), EC 3.4.11.23
   L-alanylglycine + H2O ⇌ L-alanine + Glycine  (cytosol)
   Genes: BM159_RS01605 or BM159_RS03110 or BM159_RS07480 or BM159_RS01425

5. Hydrolysis of L-alanyl-L-histidine (ALAHIS1c), EC 3.4.11.23
   L-alanyl-L-histidine + H2O ⇌ L-alanine + L-histidine  (cytosol)
   Genes: BM159_RS01605 or BM159_RS03110 or BM159_RS07480 or BM159_RS01425

6. Hydrolysis of L-alanyl-L-leucine (ALALEU1c), EC 3.4.11.23
   L-alanyl-L-leucine + H2O ⇌ L-alanine + L-leucine  (cytosol)
   Genes: BM159_RS01605 or BM159_RS03110 or BM159_RS07480 or BM159_RS01425

7. Hydrolysis of L-alanyl-L-threonine (ALATHR1c), EC 3.4.11.23
   L-alanyl-L-threonine + H2O ⇌ L-alanine + L-threonine  (cytosol)
   Genes: BM159_RS01605 or BM159_RS03110 or BM159_RS07480 or BM159_RS01425

8. Hydrolysis of L-methionyl-L-alanine (METALA1c), EC 3.4.11.23
   H2O + L-methionyl-L-alanine ⇌ L-alanine + L-methionine  (cytosol)
   Genes: BM159_RS01605 or BM159_RS03110 or BM159_RS07480 or BM159_RS01425

9. Hydrolysis of Glycyl-L-methionine (GLYMET1c), EC 3.4.11.23
   Glycyl-L-methionine + H2O ⇌ Glycine + L-methionine  (cytosol)
   Genes: BM159_RS01605 or BM159_RS03110 or BM159_RS07480 or BM159_RS01425

10. Hydrolysis of Glycyl-L-asparagine (GLYASN1c), EC 3.4.11.23
   Glycyl-L-asparagine + H2O ⇌ L-asparagine + Glycine  (cytosol)
   Genes: BM159_RS01605 or BM159_RS03110 or BM159_RS07480 or BM159_RS01425

11. Hydrolysis of Glycyl-L-aspartate (GLYASP1c), EC 3.4.11.23
   Glycyl-L-aspartate + H2O ⇌ L-aspartate + Glycine  (cytosol)
   Genes: BM159_RS01605 or BM159_RS03110 or BM159_RS07480 or BM159_RS01425

12. Hydrolysis of Glycyl-L-glutamine (GLYGLN1c), EC 3.4.11.23
   Glycyl-L-glutamine + H2O ⇌ L-glutamine + Glycine  (cytosol)
   Genes: BM159_RS01605 or BM159_RS03110 or BM159_RS07480 or BM159_RS01425

13. Hydrolysis of Glycyl-L-glutamate (GLYGLU1c), EC 3.4.11.23
   Glycyl-L-glutamate + H2O ⇌ L-glutamate + Glycine  (cytosol)
   Genes: BM159_RS01605 or BM159_RS03110 or BM159_RS07480 or BM159_RS01425

14. Hydrolysis of Glycylleucine (GLYLEUHYDROc), EC 3.4.11.2
   Glycylleucine + H2O ⇌ Glycine + L-leucine  (cytosol)
   Genes: BM159_RS01605 or BM159_RS03110 or BM159_RS07480 or BM159_RS01425

15. Hydrolysis of Glycylphenylalanine (GLYPHEHYc), EC 3.4.11.2
   Glycylphenylalanine + H2O ⇌ Glycine + L-phenylalanine  (cytosol)
   Genes: BM159_RS01605 or BM159_RS03110 or BM159_RS07480 or BM159_RS01425

16. Hydrolysis of Prolylglycine (GLYPROPRO1c), EC 3.4.13.18
   Glycylproline + H2O ⇌ Glycine + L-proline  (cytosol)
   Genes: BM159_RS01605 or BM159_RS03110 or BM159_RS07480 or BM159_RS01425

17. Hydrolysis of Glycyl-L-tyrosine (GLYTYR1c), EC 3.4.11.23
   Glycyl-L-tyrosine + H2O ⇌ Glycine + L-tyrosine  (cytosol)
   Genes: BM159_RS01605 or BM159_RS03110 or BM159_RS07480 or BM159_RS01425

18. Gly-Cys aminopeptidase (AMPTASEGC)
   Gly-Cys + H2O → L-cysteine + Glycine  (cytosol)
   Genes: BM159_RS01605 or BM159_RS03110 or BM159_RS07480 or BM159_RS01425

Genes: BM159_RS01605, BM159_RS03110, BM159_RS07480, BM159_RS01425